ME_matrix_GlcAer_WT (opencobra/cobratoolbox): Reactions with no subsystem (part 244 of 494)
Organism: an organism or community that the file does not name
61636 reactions.

- 752 EF-G.GTP + 60 EF-Tu.GTP.ala1-tRNA + 17 EF-Tu.GTP.ala2-tRNA + 47 EF-Tu.GTP.arg1-tRNA + EF-Tu.GTP.argX-tRNA + 25 EF-Tu.GTP.asn1-tRNA + 50 EF-Tu.GTP.asp1-tRNA + 7 EF-Tu.GTP.cysT-tRNA + 21 EF-Tu.GTP.gln1-tRNA + 13 EF-Tu.GTP.gln2-tRNA + 52 EF-Tu.GTP.glu1-tRNA + 34 EF-Tu.GTP.gly1-tRNA + 5 EF-Tu.GTP.glyT-tRNA + 7 EF-Tu.GTP.glyU-tRNA + 19 EF-Tu.GTP.hisR-tRNA + 38 EF-Tu.GTP.ile1-tRNA + 2 EF-Tu.GTP.ile2-tRNA + 64 EF-Tu.GTP.leu1-tRNA + 9 EF-Tu.GTP.leu2-tRNA + 10 EF-Tu.GTP.leuU-tRNA + 2 EF-Tu.GTP.leuW-tRNA + EF-Tu.GTP.leuZ-tRNA + 36 EF-Tu.GTP.lys1-tRNA + 8 EF-Tu.GTP.met1-tRNA + 21 EF-Tu.GTP.phe1-tRNA + 21 EF-Tu.GTP.pro1-tRNA + 6 EF-Tu.GTP.pro2-tRNA + 3 EF-Tu.GTP.proL-tRNA + 7 EF-Tu.GTP.proM-tRNA + 5 EF-Tu.GTP.ser1-tRNA + 4 EF-Tu.GTP.ser2-tRNA + 8 EF-Tu.GTP.ser3-tRNA + 14 EF-Tu.GTP.serV-tRNA + 24 EF-Tu.GTP.thr1-tRNA + 3 EF-Tu.GTP.thr2-tRNA + 12 EF-Tu.GTP.thr3-tRNA + 2 EF-Tu.GTP.thrU-tRNA + 23 EF-Tu.GTP.trpT-tRNA + 18 EF-Tu.GTP.tyr1-tRNA + 35 EF-Tu.GTP.val1-tRNA + 9 EF-Tu.GTP.val2-tRNA + 9 EF-Tu.GTP.val3-tRNA + 3760 mg2 + rib_ini_b3829_1 -> rib_70_elo1_b3829_1_cplx. tl_elo_b3829_1_rib1, no gene assigned.
- 751 H2O + rib_70_elo1_b3829_1_cplx -> 751 EF-G.GDP + 751 EF-Tu.GDP + 60 ala1_tRNA + 17 ala2_tRNA + 47 arg1_tRNA + argX_tRNA + 25 asn1_tRNA + 50 asp1_tRNA + 7 cysT_tRNA + fmet_tRNA + 21 gln1_tRNA + 13 gln2_tRNA + 52 glu1_tRNA + 34 gly1_tRNA + 5 glyT_tRNA + 6 glyU_tRNA + 1502 H+ + 19 hisR_tRNA + 38 ile1_tRNA + 2 ile2_tRNA + 64 leu1_tRNA + 9 leu2_tRNA + 10 leuU_tRNA + 2 leuW_tRNA + leuZ_tRNA + 36 lys1_tRNA + 8 met1_tRNA + 3760 mg2 + 21 phe1_tRNA + 1502 Phosphate + 21 pro1_tRNA + 6 pro2_tRNA + 3 proL_tRNA + 7 proM_tRNA + rib_70_elo2_b3829_1_cplx + 5 ser1_tRNA + 4 ser2_tRNA + 8 ser3_tRNA + 14 serV_tRNA + 24 thr1_tRNA + 3 thr2_tRNA + 12 thr3_tRNA + 2 thrU_tRNA + 23 trpT_tRNA + 18 tyr1_tRNA + 35 val1_tRNA + 9 val2_tRNA + 9 val3_tRNA. tl_elo_b3829_1_rib2, no gene assigned.
- 16544 EF-G.GTP + 1320 EF-Tu.GTP.ala1-tRNA + 374 EF-Tu.GTP.ala2-tRNA + 1034 EF-Tu.GTP.arg1-tRNA + 22 EF-Tu.GTP.argX-tRNA + 550 EF-Tu.GTP.asn1-tRNA + 1100 EF-Tu.GTP.asp1-tRNA + 154 EF-Tu.GTP.cysT-tRNA + 462 EF-Tu.GTP.gln1-tRNA + 286 EF-Tu.GTP.gln2-tRNA + 1144 EF-Tu.GTP.glu1-tRNA + 748 EF-Tu.GTP.gly1-tRNA + 110 EF-Tu.GTP.glyT-tRNA + 154 EF-Tu.GTP.glyU-tRNA + 418 EF-Tu.GTP.hisR-tRNA + 836 EF-Tu.GTP.ile1-tRNA + 44 EF-Tu.GTP.ile2-tRNA + 1408 EF-Tu.GTP.leu1-tRNA + 198 EF-Tu.GTP.leu2-tRNA + 220 EF-Tu.GTP.leuU-tRNA + 44 EF-Tu.GTP.leuW-tRNA + 22 EF-Tu.GTP.leuZ-tRNA + 792 EF-Tu.GTP.lys1-tRNA + 176 EF-Tu.GTP.met1-tRNA + 462 EF-Tu.GTP.phe1-tRNA + 462 EF-Tu.GTP.pro1-tRNA + 132 EF-Tu.GTP.pro2-tRNA + 66 EF-Tu.GTP.proL-tRNA + 154 EF-Tu.GTP.proM-tRNA + 110 EF-Tu.GTP.ser1-tRNA + 88 EF-Tu.GTP.ser2-tRNA + 176 EF-Tu.GTP.ser3-tRNA + 308 EF-Tu.GTP.serV-tRNA + 528 EF-Tu.GTP.thr1-tRNA + 66 EF-Tu.GTP.thr2-tRNA + 264 EF-Tu.GTP.thr3-tRNA + 44 EF-Tu.GTP.thrU-tRNA + 506 EF-Tu.GTP.trpT-tRNA + 396 EF-Tu.GTP.tyr1-tRNA + 770 EF-Tu.GTP.val1-tRNA + 198 EF-Tu.GTP.val2-tRNA + 198 EF-Tu.GTP.val3-tRNA + 82720 mg2 + rib_ini_b3829_22 -> rib_70_elo1_b3829_22_cplx. tl_elo_b3829_22_rib1, no gene assigned.
- 16522 H2O + rib_70_elo1_b3829_22_cplx -> 16522 EF-G.GDP + 16522 EF-Tu.GDP + 1320 ala1_tRNA + 374 ala2_tRNA + 1034 arg1_tRNA + 22 argX_tRNA + 550 asn1_tRNA + 1100 asp1_tRNA + 154 cysT_tRNA + 22 fmet_tRNA + 462 gln1_tRNA + 286 gln2_tRNA + 1144 glu1_tRNA + 748 gly1_tRNA + 110 glyT_tRNA + 132 glyU_tRNA + 33044 H+ + 418 hisR_tRNA + 836 ile1_tRNA + 44 ile2_tRNA + 1408 leu1_tRNA + 198 leu2_tRNA + 220 leuU_tRNA + 44 leuW_tRNA + 22 leuZ_tRNA + 792 lys1_tRNA + 176 met1_tRNA + 82720 mg2 + 462 phe1_tRNA + 33044 Phosphate + 462 pro1_tRNA + 132 pro2_tRNA + 66 proL_tRNA + 154 proM_tRNA + rib_70_elo2_b3829_22_cplx + 110 ser1_tRNA + 88 ser2_tRNA + 176 ser3_tRNA + 308 serV_tRNA + 528 thr1_tRNA + 66 thr2_tRNA + 264 thr3_tRNA + 44 thrU_tRNA + 506 trpT_tRNA + 396 tyr1_tRNA + 770 val1_tRNA + 198 val2_tRNA + 198 val3_tRNA. tl_elo_b3829_22_rib2, no gene assigned.
- 33088 EF-G.GTP + 2640 EF-Tu.GTP.ala1-tRNA + 748 EF-Tu.GTP.ala2-tRNA + 2068 EF-Tu.GTP.arg1-tRNA + 44 EF-Tu.GTP.argX-tRNA + 1100 EF-Tu.GTP.asn1-tRNA + 2200 EF-Tu.GTP.asp1-tRNA + 308 EF-Tu.GTP.cysT-tRNA + 924 EF-Tu.GTP.gln1-tRNA + 572 EF-Tu.GTP.gln2-tRNA + 2288 EF-Tu.GTP.glu1-tRNA + 1496 EF-Tu.GTP.gly1-tRNA + 220 EF-Tu.GTP.glyT-tRNA + 308 EF-Tu.GTP.glyU-tRNA + 836 EF-Tu.GTP.hisR-tRNA + 1672 EF-Tu.GTP.ile1-tRNA + 88 EF-Tu.GTP.ile2-tRNA + 2816 EF-Tu.GTP.leu1-tRNA + 396 EF-Tu.GTP.leu2-tRNA + 440 EF-Tu.GTP.leuU-tRNA + 88 EF-Tu.GTP.leuW-tRNA + 44 EF-Tu.GTP.leuZ-tRNA + 1584 EF-Tu.GTP.lys1-tRNA + 352 EF-Tu.GTP.met1-tRNA + 924 EF-Tu.GTP.phe1-tRNA + 924 EF-Tu.GTP.pro1-tRNA + 264 EF-Tu.GTP.pro2-tRNA + 132 EF-Tu.GTP.proL-tRNA + 308 EF-Tu.GTP.proM-tRNA + 220 EF-Tu.GTP.ser1-tRNA + 176 EF-Tu.GTP.ser2-tRNA + 352 EF-Tu.GTP.ser3-tRNA + 616 EF-Tu.GTP.serV-tRNA + 1056 EF-Tu.GTP.thr1-tRNA + 132 EF-Tu.GTP.thr2-tRNA + 528 EF-Tu.GTP.thr3-tRNA + 88 EF-Tu.GTP.thrU-tRNA + 1012 EF-Tu.GTP.trpT-tRNA + 792 EF-Tu.GTP.tyr1-tRNA + 1540 EF-Tu.GTP.val1-tRNA + 396 EF-Tu.GTP.val2-tRNA + 396 EF-Tu.GTP.val3-tRNA + 165440 mg2 + rib_ini_b3829_44 -> rib_70_elo1_b3829_44_cplx. tl_elo_b3829_44_rib1, no gene assigned.
- 33044 H2O + rib_70_elo1_b3829_44_cplx -> 33044 EF-G.GDP + 33044 EF-Tu.GDP + 2640 ala1_tRNA + 748 ala2_tRNA + 2068 arg1_tRNA + 44 argX_tRNA + 1100 asn1_tRNA + 2200 asp1_tRNA + 308 cysT_tRNA + 44 fmet_tRNA + 924 gln1_tRNA + 572 gln2_tRNA + 2288 glu1_tRNA + 1496 gly1_tRNA + 220 glyT_tRNA + 264 glyU_tRNA + 66088 H+ + 836 hisR_tRNA + 1672 ile1_tRNA + 88 ile2_tRNA + 2816 leu1_tRNA + 396 leu2_tRNA + 440 leuU_tRNA + 88 leuW_tRNA + 44 leuZ_tRNA + 1584 lys1_tRNA + 352 met1_tRNA + 165440 mg2 + 924 phe1_tRNA + 66088 Phosphate + 924 pro1_tRNA + 264 pro2_tRNA + 132 proL_tRNA + 308 proM_tRNA + rib_70_elo2_b3829_44_cplx + 220 ser1_tRNA + 176 ser2_tRNA + 352 ser3_tRNA + 616 serV_tRNA + 1056 thr1_tRNA + 132 thr2_tRNA + 528 thr3_tRNA + 88 thrU_tRNA + 1012 trpT_tRNA + 792 tyr1_tRNA + 1540 val1_tRNA + 396 val2_tRNA + 396 val3_tRNA. tl_elo_b3829_44_rib2, no gene assigned.
- 3528 EF-G.GTP + 350 EF-Tu.GTP.ala1-tRNA + 42 EF-Tu.GTP.ala2-tRNA + 182 EF-Tu.GTP.arg1-tRNA + 70 EF-Tu.GTP.asn1-tRNA + 154 EF-Tu.GTP.asp1-tRNA + 42 EF-Tu.GTP.cysT-tRNA + 84 EF-Tu.GTP.gln1-tRNA + 42 EF-Tu.GTP.gln2-tRNA + 238 EF-Tu.GTP.glu1-tRNA + 280 EF-Tu.GTP.gly1-tRNA + 14 EF-Tu.GTP.glyU-tRNA + 98 EF-Tu.GTP.hisR-tRNA + 182 EF-Tu.GTP.ile1-tRNA + 224 EF-Tu.GTP.leu1-tRNA + 42 EF-Tu.GTP.leuU-tRNA + 14 EF-Tu.GTP.leuZ-tRNA + 140 EF-Tu.GTP.lys1-tRNA + 112 EF-Tu.GTP.met1-tRNA + 112 EF-Tu.GTP.phe1-tRNA + 98 EF-Tu.GTP.pro1-tRNA + 28 EF-Tu.GTP.pro2-tRNA + 14 EF-Tu.GTP.proM-tRNA + 28 EF-Tu.GTP.ser1-tRNA + 154 EF-Tu.GTP.ser2-tRNA + 42 EF-Tu.GTP.serV-tRNA + 140 EF-Tu.GTP.thr1-tRNA + 70 EF-Tu.GTP.thr2-tRNA + 70 EF-Tu.GTP.thr3-tRNA + 42 EF-Tu.GTP.thrU-tRNA + 28 EF-Tu.GTP.trpT-tRNA + 56 EF-Tu.GTP.tyr1-tRNA + 126 EF-Tu.GTP.val1-tRNA + 70 EF-Tu.GTP.val2-tRNA + 140 EF-Tu.GTP.val3-tRNA + 17640 mg2 + rib_ini_b3831_14 -> rib_70_elo1_b3831_14_cplx. tl_elo_b3831_14_rib1, no gene assigned.
- 3514 H2O + rib_70_elo1_b3831_14_cplx -> 3514 EF-G.GDP + 3514 EF-Tu.GDP + 350 ala1_tRNA + 42 ala2_tRNA + 182 arg1_tRNA + 70 asn1_tRNA + 154 asp1_tRNA + 42 cysT_tRNA + 14 fmet_tRNA + 84 gln1_tRNA + 42 gln2_tRNA + 238 glu1_tRNA + 280 gly1_tRNA + 14 glyU_tRNA + 7028 H+ + 98 hisR_tRNA + 182 ile1_tRNA + 210 leu1_tRNA + 42 leuU_tRNA + 14 leuZ_tRNA + 140 lys1_tRNA + 112 met1_tRNA + 17640 mg2 + 112 phe1_tRNA + 7028 Phosphate + 98 pro1_tRNA + 28 pro2_tRNA + 14 proM_tRNA + rib_70_elo2_b3831_14_cplx + 28 ser1_tRNA + 154 ser2_tRNA + 42 serV_tRNA + 140 thr1_tRNA + 70 thr2_tRNA + 70 thr3_tRNA + 42 thrU_tRNA + 28 trpT_tRNA + 56 tyr1_tRNA + 126 val1_tRNA + 70 val2_tRNA + 140 val3_tRNA. tl_elo_b3831_14_rib2, no gene assigned.
- 252 EF-G.GTP + 25 EF-Tu.GTP.ala1-tRNA + 3 EF-Tu.GTP.ala2-tRNA + 13 EF-Tu.GTP.arg1-tRNA + 5 EF-Tu.GTP.asn1-tRNA + 11 EF-Tu.GTP.asp1-tRNA + 3 EF-Tu.GTP.cysT-tRNA + 6 EF-Tu.GTP.gln1-tRNA + 3 EF-Tu.GTP.gln2-tRNA + 17 EF-Tu.GTP.glu1-tRNA + 20 EF-Tu.GTP.gly1-tRNA + EF-Tu.GTP.glyU-tRNA + 7 EF-Tu.GTP.hisR-tRNA + 13 EF-Tu.GTP.ile1-tRNA + 16 EF-Tu.GTP.leu1-tRNA + 3 EF-Tu.GTP.leuU-tRNA + EF-Tu.GTP.leuZ-tRNA + 10 EF-Tu.GTP.lys1-tRNA + 8 EF-Tu.GTP.met1-tRNA + 8 EF-Tu.GTP.phe1-tRNA + 7 EF-Tu.GTP.pro1-tRNA + 2 EF-Tu.GTP.pro2-tRNA + EF-Tu.GTP.proM-tRNA + 2 EF-Tu.GTP.ser1-tRNA + 11 EF-Tu.GTP.ser2-tRNA + 3 EF-Tu.GTP.serV-tRNA + 10 EF-Tu.GTP.thr1-tRNA + 5 EF-Tu.GTP.thr2-tRNA + 5 EF-Tu.GTP.thr3-tRNA + 3 EF-Tu.GTP.thrU-tRNA + 2 EF-Tu.GTP.trpT-tRNA + 4 EF-Tu.GTP.tyr1-tRNA + 9 EF-Tu.GTP.val1-tRNA + 5 EF-Tu.GTP.val2-tRNA + 10 EF-Tu.GTP.val3-tRNA + 1260 mg2 + rib_ini_b3831_1 -> rib_70_elo1_b3831_1_cplx. tl_elo_b3831_1_rib1, no gene assigned.
- 251 H2O + rib_70_elo1_b3831_1_cplx -> 251 EF-G.GDP + 251 EF-Tu.GDP + 25 ala1_tRNA + 3 ala2_tRNA + 13 arg1_tRNA + 5 asn1_tRNA + 11 asp1_tRNA + 3 cysT_tRNA + fmet_tRNA + 6 gln1_tRNA + 3 gln2_tRNA + 17 glu1_tRNA + 20 gly1_tRNA + glyU_tRNA + 502 H+ + 7 hisR_tRNA + 13 ile1_tRNA + 15 leu1_tRNA + 3 leuU_tRNA + leuZ_tRNA + 10 lys1_tRNA + 8 met1_tRNA + 1260 mg2 + 8 phe1_tRNA + 502 Phosphate + 7 pro1_tRNA + 2 pro2_tRNA + proM_tRNA + rib_70_elo2_b3831_1_cplx + 2 ser1_tRNA + 11 ser2_tRNA + 3 serV_tRNA + 10 thr1_tRNA + 5 thr2_tRNA + 5 thr3_tRNA + 3 thrU_tRNA + 2 trpT_tRNA + 4 tyr1_tRNA + 9 val1_tRNA + 5 val2_tRNA + 10 val3_tRNA. tl_elo_b3831_1_rib2, no gene assigned.
- 1764 EF-G.GTP + 175 EF-Tu.GTP.ala1-tRNA + 21 EF-Tu.GTP.ala2-tRNA + 91 EF-Tu.GTP.arg1-tRNA + 35 EF-Tu.GTP.asn1-tRNA + 77 EF-Tu.GTP.asp1-tRNA + 21 EF-Tu.GTP.cysT-tRNA + 42 EF-Tu.GTP.gln1-tRNA + 21 EF-Tu.GTP.gln2-tRNA + 119 EF-Tu.GTP.glu1-tRNA + 140 EF-Tu.GTP.gly1-tRNA + 7 EF-Tu.GTP.glyU-tRNA + 49 EF-Tu.GTP.hisR-tRNA + 91 EF-Tu.GTP.ile1-tRNA + 112 EF-Tu.GTP.leu1-tRNA + 21 EF-Tu.GTP.leuU-tRNA + 7 EF-Tu.GTP.leuZ-tRNA + 70 EF-Tu.GTP.lys1-tRNA + 56 EF-Tu.GTP.met1-tRNA + 56 EF-Tu.GTP.phe1-tRNA + 49 EF-Tu.GTP.pro1-tRNA + 14 EF-Tu.GTP.pro2-tRNA + 7 EF-Tu.GTP.proM-tRNA + 14 EF-Tu.GTP.ser1-tRNA + 77 EF-Tu.GTP.ser2-tRNA + 21 EF-Tu.GTP.serV-tRNA + 70 EF-Tu.GTP.thr1-tRNA + 35 EF-Tu.GTP.thr2-tRNA + 35 EF-Tu.GTP.thr3-tRNA + 21 EF-Tu.GTP.thrU-tRNA + 14 EF-Tu.GTP.trpT-tRNA + 28 EF-Tu.GTP.tyr1-tRNA + 63 EF-Tu.GTP.val1-tRNA + 35 EF-Tu.GTP.val2-tRNA + 70 EF-Tu.GTP.val3-tRNA + 8820 mg2 + rib_ini_b3831_7 -> rib_70_elo1_b3831_7_cplx. tl_elo_b3831_7_rib1, no gene assigned.
- 1757 H2O + rib_70_elo1_b3831_7_cplx -> 1757 EF-G.GDP + 1757 EF-Tu.GDP + 175 ala1_tRNA + 21 ala2_tRNA + 91 arg1_tRNA + 35 asn1_tRNA + 77 asp1_tRNA + 21 cysT_tRNA + 7 fmet_tRNA + 42 gln1_tRNA + 21 gln2_tRNA + 119 glu1_tRNA + 140 gly1_tRNA + 7 glyU_tRNA + 3514 H+ + 49 hisR_tRNA + 91 ile1_tRNA + 105 leu1_tRNA + 21 leuU_tRNA + 7 leuZ_tRNA + 70 lys1_tRNA + 56 met1_tRNA + 8820 mg2 + 56 phe1_tRNA + 3514 Phosphate + 49 pro1_tRNA + 14 pro2_tRNA + 7 proM_tRNA + rib_70_elo2_b3831_7_cplx + 14 ser1_tRNA + 77 ser2_tRNA + 21 serV_tRNA + 70 thr1_tRNA + 35 thr2_tRNA + 35 thr3_tRNA + 21 thrU_tRNA + 14 trpT_tRNA + 28 tyr1_tRNA + 63 val1_tRNA + 35 val2_tRNA + 70 val3_tRNA. tl_elo_b3831_7_rib2, no gene assigned.
- 3500 EF-G.GTP + 210 EF-Tu.GTP.ala1-tRNA + 70 EF-Tu.GTP.ala2-tRNA + 210 EF-Tu.GTP.arg1-tRNA + 126 EF-Tu.GTP.asn1-tRNA + 266 EF-Tu.GTP.asp1-tRNA + 28 EF-Tu.GTP.cysT-tRNA + 70 EF-Tu.GTP.gln1-tRNA + 28 EF-Tu.GTP.gln2-tRNA + 154 EF-Tu.GTP.glu1-tRNA + 210 EF-Tu.GTP.gly1-tRNA + 28 EF-Tu.GTP.glyT-tRNA + 28 EF-Tu.GTP.glyU-tRNA + 98 EF-Tu.GTP.hisR-tRNA + 154 EF-Tu.GTP.ile1-tRNA + 252 EF-Tu.GTP.leu1-tRNA + 28 EF-Tu.GTP.leu2-tRNA + 42 EF-Tu.GTP.leuU-tRNA + 224 EF-Tu.GTP.lys1-tRNA + 126 EF-Tu.GTP.met1-tRNA + 182 EF-Tu.GTP.phe1-tRNA + 56 EF-Tu.GTP.pro1-tRNA + 28 EF-Tu.GTP.proL-tRNA + 14 EF-Tu.GTP.proM-tRNA + 70 EF-Tu.GTP.ser1-tRNA + 28 EF-Tu.GTP.ser3-tRNA + 70 EF-Tu.GTP.serT-tRNA + 56 EF-Tu.GTP.serV-tRNA + 98 EF-Tu.GTP.thr1-tRNA + 14 EF-Tu.GTP.thr2-tRNA + 56 EF-Tu.GTP.thr3-tRNA + 14 EF-Tu.GTP.thrU-tRNA + 14 EF-Tu.GTP.trpT-tRNA + 140 EF-Tu.GTP.tyr1-tRNA + 140 EF-Tu.GTP.val1-tRNA + 112 EF-Tu.GTP.val2-tRNA + 56 EF-Tu.GTP.val3-tRNA + 17500 mg2 + rib_ini_b3833_14 -> rib_70_elo1_b3833_14_cplx. tl_elo_b3833_14_rib1, no gene assigned.
- 3486 H2O + rib_70_elo1_b3833_14_cplx -> 3486 EF-G.GDP + 3486 EF-Tu.GDP + 210 ala1_tRNA + 70 ala2_tRNA + 210 arg1_tRNA + 126 asn1_tRNA + 266 asp1_tRNA + 28 cysT_tRNA + 14 fmet_tRNA + 70 gln1_tRNA + 28 gln2_tRNA + 154 glu1_tRNA + 210 gly1_tRNA + 28 glyT_tRNA + 28 glyU_tRNA + 6972 H+ + 98 hisR_tRNA + 154 ile1_tRNA + 252 leu1_tRNA + 28 leu2_tRNA + 42 leuU_tRNA + 224 lys1_tRNA + 126 met1_tRNA + 17500 mg2 + 168 phe1_tRNA + 6972 Phosphate + 56 pro1_tRNA + 28 proL_tRNA + 14 proM_tRNA + rib_70_elo2_b3833_14_cplx + 70 ser1_tRNA + 28 ser3_tRNA + 70 serT_tRNA + 56 serV_tRNA + 98 thr1_tRNA + 14 thr2_tRNA + 56 thr3_tRNA + 14 thrU_tRNA + 14 trpT_tRNA + 140 tyr1_tRNA + 140 val1_tRNA + 112 val2_tRNA + 56 val3_tRNA. tl_elo_b3833_14_rib2, no gene assigned.
- 250 EF-G.GTP + 15 EF-Tu.GTP.ala1-tRNA + 5 EF-Tu.GTP.ala2-tRNA + 15 EF-Tu.GTP.arg1-tRNA + 9 EF-Tu.GTP.asn1-tRNA + 19 EF-Tu.GTP.asp1-tRNA + 2 EF-Tu.GTP.cysT-tRNA + 5 EF-Tu.GTP.gln1-tRNA + 2 EF-Tu.GTP.gln2-tRNA + 11 EF-Tu.GTP.glu1-tRNA + 15 EF-Tu.GTP.gly1-tRNA + 2 EF-Tu.GTP.glyT-tRNA + 2 EF-Tu.GTP.glyU-tRNA + 7 EF-Tu.GTP.hisR-tRNA + 11 EF-Tu.GTP.ile1-tRNA + 18 EF-Tu.GTP.leu1-tRNA + 2 EF-Tu.GTP.leu2-tRNA + 3 EF-Tu.GTP.leuU-tRNA + 16 EF-Tu.GTP.lys1-tRNA + 9 EF-Tu.GTP.met1-tRNA + 13 EF-Tu.GTP.phe1-tRNA + 4 EF-Tu.GTP.pro1-tRNA + 2 EF-Tu.GTP.proL-tRNA + EF-Tu.GTP.proM-tRNA + 5 EF-Tu.GTP.ser1-tRNA + 2 EF-Tu.GTP.ser3-tRNA + 5 EF-Tu.GTP.serT-tRNA + 4 EF-Tu.GTP.serV-tRNA + 7 EF-Tu.GTP.thr1-tRNA + EF-Tu.GTP.thr2-tRNA + 4 EF-Tu.GTP.thr3-tRNA + EF-Tu.GTP.thrU-tRNA + EF-Tu.GTP.trpT-tRNA + 10 EF-Tu.GTP.tyr1-tRNA + 10 EF-Tu.GTP.val1-tRNA + 8 EF-Tu.GTP.val2-tRNA + 4 EF-Tu.GTP.val3-tRNA + 1250 mg2 + rib_ini_b3833_1 -> rib_70_elo1_b3833_1_cplx. tl_elo_b3833_1_rib1, no gene assigned.
- 249 H2O + rib_70_elo1_b3833_1_cplx -> 249 EF-G.GDP + 249 EF-Tu.GDP + 15 ala1_tRNA + 5 ala2_tRNA + 15 arg1_tRNA + 9 asn1_tRNA + 19 asp1_tRNA + 2 cysT_tRNA + fmet_tRNA + 5 gln1_tRNA + 2 gln2_tRNA + 11 glu1_tRNA + 15 gly1_tRNA + 2 glyT_tRNA + 2 glyU_tRNA + 498 H+ + 7 hisR_tRNA + 11 ile1_tRNA + 18 leu1_tRNA + 2 leu2_tRNA + 3 leuU_tRNA + 16 lys1_tRNA + 9 met1_tRNA + 1250 mg2 + 12 phe1_tRNA + 498 Phosphate + 4 pro1_tRNA + 2 proL_tRNA + proM_tRNA + rib_70_elo2_b3833_1_cplx + 5 ser1_tRNA + 2 ser3_tRNA + 5 serT_tRNA + 4 serV_tRNA + 7 thr1_tRNA + thr2_tRNA + 4 thr3_tRNA + thrU_tRNA + trpT_tRNA + 10 tyr1_tRNA + 10 val1_tRNA + 8 val2_tRNA + 4 val3_tRNA. tl_elo_b3833_1_rib2, no gene assigned.
- 1750 EF-G.GTP + 105 EF-Tu.GTP.ala1-tRNA + 35 EF-Tu.GTP.ala2-tRNA + 105 EF-Tu.GTP.arg1-tRNA + 63 EF-Tu.GTP.asn1-tRNA + 133 EF-Tu.GTP.asp1-tRNA + 14 EF-Tu.GTP.cysT-tRNA + 35 EF-Tu.GTP.gln1-tRNA + 14 EF-Tu.GTP.gln2-tRNA + 77 EF-Tu.GTP.glu1-tRNA + 105 EF-Tu.GTP.gly1-tRNA + 14 EF-Tu.GTP.glyT-tRNA + 14 EF-Tu.GTP.glyU-tRNA + 49 EF-Tu.GTP.hisR-tRNA + 77 EF-Tu.GTP.ile1-tRNA + 126 EF-Tu.GTP.leu1-tRNA + 14 EF-Tu.GTP.leu2-tRNA + 21 EF-Tu.GTP.leuU-tRNA + 112 EF-Tu.GTP.lys1-tRNA + 63 EF-Tu.GTP.met1-tRNA + 91 EF-Tu.GTP.phe1-tRNA + 28 EF-Tu.GTP.pro1-tRNA + 14 EF-Tu.GTP.proL-tRNA + 7 EF-Tu.GTP.proM-tRNA + 35 EF-Tu.GTP.ser1-tRNA + 14 EF-Tu.GTP.ser3-tRNA + 35 EF-Tu.GTP.serT-tRNA + 28 EF-Tu.GTP.serV-tRNA + 49 EF-Tu.GTP.thr1-tRNA + 7 EF-Tu.GTP.thr2-tRNA + 28 EF-Tu.GTP.thr3-tRNA + 7 EF-Tu.GTP.thrU-tRNA + 7 EF-Tu.GTP.trpT-tRNA + 70 EF-Tu.GTP.tyr1-tRNA + 70 EF-Tu.GTP.val1-tRNA + 56 EF-Tu.GTP.val2-tRNA + 28 EF-Tu.GTP.val3-tRNA + 8750 mg2 + rib_ini_b3833_7 -> rib_70_elo1_b3833_7_cplx. tl_elo_b3833_7_rib1, no gene assigned.
- 1743 H2O + rib_70_elo1_b3833_7_cplx -> 1743 EF-G.GDP + 1743 EF-Tu.GDP + 105 ala1_tRNA + 35 ala2_tRNA + 105 arg1_tRNA + 63 asn1_tRNA + 133 asp1_tRNA + 14 cysT_tRNA + 7 fmet_tRNA + 35 gln1_tRNA + 14 gln2_tRNA + 77 glu1_tRNA + 105 gly1_tRNA + 14 glyT_tRNA + 14 glyU_tRNA + 3486 H+ + 49 hisR_tRNA + 77 ile1_tRNA + 126 leu1_tRNA + 14 leu2_tRNA + 21 leuU_tRNA + 112 lys1_tRNA + 63 met1_tRNA + 8750 mg2 + 84 phe1_tRNA + 3486 Phosphate + 28 pro1_tRNA + 14 proL_tRNA + 7 proM_tRNA + rib_70_elo2_b3833_7_cplx + 35 ser1_tRNA + 14 ser3_tRNA + 35 serT_tRNA + 28 serV_tRNA + 49 thr1_tRNA + 7 thr2_tRNA + 28 thr3_tRNA + 7 thrU_tRNA + 7 trpT_tRNA + 70 tyr1_tRNA + 70 val1_tRNA + 56 val2_tRNA + 28 val3_tRNA. tl_elo_b3833_7_rib2, no gene assigned.
- 2200 EF-G.GTP + 187 EF-Tu.GTP.ala1-tRNA + 110 EF-Tu.GTP.ala2-tRNA + 143 EF-Tu.GTP.arg1-tRNA + 11 EF-Tu.GTP.argX-tRNA + 22 EF-Tu.GTP.asn1-tRNA + 99 EF-Tu.GTP.asp1-tRNA + 11 EF-Tu.GTP.cysT-tRNA + 66 EF-Tu.GTP.gln1-tRNA + 22 EF-Tu.GTP.gln2-tRNA + 198 EF-Tu.GTP.glu1-tRNA + 110 EF-Tu.GTP.gly1-tRNA + 33 EF-Tu.GTP.glyT-tRNA + 22 EF-Tu.GTP.hisR-tRNA + 99 EF-Tu.GTP.ile1-tRNA + 187 EF-Tu.GTP.leu1-tRNA + 33 EF-Tu.GTP.leu2-tRNA + 44 EF-Tu.GTP.leuU-tRNA + 11 EF-Tu.GTP.leuZ-tRNA + 121 EF-Tu.GTP.lys1-tRNA + 22 EF-Tu.GTP.met1-tRNA + 88 EF-Tu.GTP.phe1-tRNA + 22 EF-Tu.GTP.pro1-tRNA + 44 EF-Tu.GTP.pro2-tRNA + 22 EF-Tu.GTP.proL-tRNA + 22 EF-Tu.GTP.ser3-tRNA + 22 EF-Tu.GTP.serT-tRNA + 55 EF-Tu.GTP.serV-tRNA + 55 EF-Tu.GTP.thr1-tRNA + 11 EF-Tu.GTP.thr2-tRNA + 44 EF-Tu.GTP.thr3-tRNA + 33 EF-Tu.GTP.trpT-tRNA + 44 EF-Tu.GTP.tyr1-tRNA + 132 EF-Tu.GTP.val1-tRNA + 11 EF-Tu.GTP.val2-tRNA + 44 EF-Tu.GTP.val3-tRNA + 11000 mg2 + rib_ini_b3834_11 -> rib_70_elo1_b3834_11_cplx. tl_elo_b3834_11_rib1, no gene assigned.
- 2189 H2O + rib_70_elo1_b3834_11_cplx -> 2189 EF-G.GDP + 2189 EF-Tu.GDP + 187 ala1_tRNA + 110 ala2_tRNA + 143 arg1_tRNA + 11 argX_tRNA + 22 asn1_tRNA + 99 asp1_tRNA + 11 cysT_tRNA + 11 fmet_tRNA + 66 gln1_tRNA + 22 gln2_tRNA + 198 glu1_tRNA + 110 gly1_tRNA + 33 glyT_tRNA + 4378 H+ + 22 hisR_tRNA + 99 ile1_tRNA + 187 leu1_tRNA + 33 leu2_tRNA + 44 leuU_tRNA + 11 leuZ_tRNA + 110 lys1_tRNA + 22 met1_tRNA + 11000 mg2 + 88 phe1_tRNA + 4378 Phosphate + 22 pro1_tRNA + 44 pro2_tRNA + 22 proL_tRNA + rib_70_elo2_b3834_11_cplx + 22 ser3_tRNA + 22 serT_tRNA + 55 serV_tRNA + 55 thr1_tRNA + 11 thr2_tRNA + 44 thr3_tRNA + 33 trpT_tRNA + 44 tyr1_tRNA + 132 val1_tRNA + 11 val2_tRNA + 44 val3_tRNA. tl_elo_b3834_11_rib2, no gene assigned.
- 200 EF-G.GTP + 17 EF-Tu.GTP.ala1-tRNA + 10 EF-Tu.GTP.ala2-tRNA + 13 EF-Tu.GTP.arg1-tRNA + EF-Tu.GTP.argX-tRNA + 2 EF-Tu.GTP.asn1-tRNA + 9 EF-Tu.GTP.asp1-tRNA + EF-Tu.GTP.cysT-tRNA + 6 EF-Tu.GTP.gln1-tRNA + 2 EF-Tu.GTP.gln2-tRNA + 18 EF-Tu.GTP.glu1-tRNA + 10 EF-Tu.GTP.gly1-tRNA + 3 EF-Tu.GTP.glyT-tRNA + 2 EF-Tu.GTP.hisR-tRNA + 9 EF-Tu.GTP.ile1-tRNA + 17 EF-Tu.GTP.leu1-tRNA + 3 EF-Tu.GTP.leu2-tRNA + 4 EF-Tu.GTP.leuU-tRNA + EF-Tu.GTP.leuZ-tRNA + 11 EF-Tu.GTP.lys1-tRNA + 2 EF-Tu.GTP.met1-tRNA + 8 EF-Tu.GTP.phe1-tRNA + 2 EF-Tu.GTP.pro1-tRNA + 4 EF-Tu.GTP.pro2-tRNA + 2 EF-Tu.GTP.proL-tRNA + 2 EF-Tu.GTP.ser3-tRNA + 2 EF-Tu.GTP.serT-tRNA + 5 EF-Tu.GTP.serV-tRNA + 5 EF-Tu.GTP.thr1-tRNA + EF-Tu.GTP.thr2-tRNA + 4 EF-Tu.GTP.thr3-tRNA + 3 EF-Tu.GTP.trpT-tRNA + 4 EF-Tu.GTP.tyr1-tRNA + 12 EF-Tu.GTP.val1-tRNA + EF-Tu.GTP.val2-tRNA + 4 EF-Tu.GTP.val3-tRNA + 1000 mg2 + rib_ini_b3834_1 -> rib_70_elo1_b3834_1_cplx. tl_elo_b3834_1_rib1, no gene assigned.
- 199 H2O + rib_70_elo1_b3834_1_cplx -> 199 EF-G.GDP + 199 EF-Tu.GDP + 17 ala1_tRNA + 10 ala2_tRNA + 13 arg1_tRNA + argX_tRNA + 2 asn1_tRNA + 9 asp1_tRNA + cysT_tRNA + fmet_tRNA + 6 gln1_tRNA + 2 gln2_tRNA + 18 glu1_tRNA + 10 gly1_tRNA + 3 glyT_tRNA + 398 H+ + 2 hisR_tRNA + 9 ile1_tRNA + 17 leu1_tRNA + 3 leu2_tRNA + 4 leuU_tRNA + leuZ_tRNA + 10 lys1_tRNA + 2 met1_tRNA + 1000 mg2 + 8 phe1_tRNA + 398 Phosphate + 2 pro1_tRNA + 4 pro2_tRNA + 2 proL_tRNA + rib_70_elo2_b3834_1_cplx + 2 ser3_tRNA + 2 serT_tRNA + 5 serV_tRNA + 5 thr1_tRNA + thr2_tRNA + 4 thr3_tRNA + 3 trpT_tRNA + 4 tyr1_tRNA + 12 val1_tRNA + val2_tRNA + 4 val3_tRNA. tl_elo_b3834_1_rib2, no gene assigned.
- 1000 EF-G.GTP + 85 EF-Tu.GTP.ala1-tRNA + 50 EF-Tu.GTP.ala2-tRNA + 65 EF-Tu.GTP.arg1-tRNA + 5 EF-Tu.GTP.argX-tRNA + 10 EF-Tu.GTP.asn1-tRNA + 45 EF-Tu.GTP.asp1-tRNA + 5 EF-Tu.GTP.cysT-tRNA + 30 EF-Tu.GTP.gln1-tRNA + 10 EF-Tu.GTP.gln2-tRNA + 90 EF-Tu.GTP.glu1-tRNA + 50 EF-Tu.GTP.gly1-tRNA + 15 EF-Tu.GTP.glyT-tRNA + 10 EF-Tu.GTP.hisR-tRNA + 45 EF-Tu.GTP.ile1-tRNA + 85 EF-Tu.GTP.leu1-tRNA + 15 EF-Tu.GTP.leu2-tRNA + 20 EF-Tu.GTP.leuU-tRNA + 5 EF-Tu.GTP.leuZ-tRNA + 55 EF-Tu.GTP.lys1-tRNA + 10 EF-Tu.GTP.met1-tRNA + 40 EF-Tu.GTP.phe1-tRNA + 10 EF-Tu.GTP.pro1-tRNA + 20 EF-Tu.GTP.pro2-tRNA + 10 EF-Tu.GTP.proL-tRNA + 10 EF-Tu.GTP.ser3-tRNA + 10 EF-Tu.GTP.serT-tRNA + 25 EF-Tu.GTP.serV-tRNA + 25 EF-Tu.GTP.thr1-tRNA + 5 EF-Tu.GTP.thr2-tRNA + 20 EF-Tu.GTP.thr3-tRNA + 15 EF-Tu.GTP.trpT-tRNA + 20 EF-Tu.GTP.tyr1-tRNA + 60 EF-Tu.GTP.val1-tRNA + 5 EF-Tu.GTP.val2-tRNA + 20 EF-Tu.GTP.val3-tRNA + 5000 mg2 + rib_ini_b3834_5 -> rib_70_elo1_b3834_5_cplx. tl_elo_b3834_5_rib1, no gene assigned.
- 995 H2O + rib_70_elo1_b3834_5_cplx -> 995 EF-G.GDP + 995 EF-Tu.GDP + 85 ala1_tRNA + 50 ala2_tRNA + 65 arg1_tRNA + 5 argX_tRNA + 10 asn1_tRNA + 45 asp1_tRNA + 5 cysT_tRNA + 5 fmet_tRNA + 30 gln1_tRNA + 10 gln2_tRNA + 90 glu1_tRNA + 50 gly1_tRNA + 15 glyT_tRNA + 1990 H+ + 10 hisR_tRNA + 45 ile1_tRNA + 85 leu1_tRNA + 15 leu2_tRNA + 20 leuU_tRNA + 5 leuZ_tRNA + 50 lys1_tRNA + 10 met1_tRNA + 5000 mg2 + 40 phe1_tRNA + 1990 Phosphate + 10 pro1_tRNA + 20 pro2_tRNA + 10 proL_tRNA + rib_70_elo2_b3834_5_cplx + 10 ser3_tRNA + 10 serT_tRNA + 25 serV_tRNA + 25 thr1_tRNA + 5 thr2_tRNA + 20 thr3_tRNA + 15 trpT_tRNA + 20 tyr1_tRNA + 60 val1_tRNA + 5 val2_tRNA + 20 val3_tRNA. tl_elo_b3834_5_rib2, no gene assigned.
- 8720 EF-G.GTP + 368 EF-Tu.GTP.ala1-tRNA + 176 EF-Tu.GTP.ala2-tRNA + 560 EF-Tu.GTP.arg1-tRNA + 16 EF-Tu.GTP.argU-tRNA + 80 EF-Tu.GTP.argX-tRNA + 272 EF-Tu.GTP.asn1-tRNA + 416 EF-Tu.GTP.asp1-tRNA + 48 EF-Tu.GTP.cysT-tRNA + 256 EF-Tu.GTP.gln1-tRNA + 80 EF-Tu.GTP.gln2-tRNA + 624 EF-Tu.GTP.glu1-tRNA + 352 EF-Tu.GTP.gly1-tRNA + 80 EF-Tu.GTP.glyT-tRNA + 96 EF-Tu.GTP.glyU-tRNA + 160 EF-Tu.GTP.hisR-tRNA + 512 EF-Tu.GTP.ile1-tRNA + 432 EF-Tu.GTP.leu1-tRNA + 192 EF-Tu.GTP.leu2-tRNA + 192 EF-Tu.GTP.leuU-tRNA + 96 EF-Tu.GTP.leuW-tRNA + 192 EF-Tu.GTP.leuZ-tRNA + 496 EF-Tu.GTP.lys1-tRNA + 224 EF-Tu.GTP.met1-tRNA + 480 EF-Tu.GTP.phe1-tRNA + 304 EF-Tu.GTP.pro1-tRNA + 112 EF-Tu.GTP.pro2-tRNA + 32 EF-Tu.GTP.proL-tRNA + 112 EF-Tu.GTP.proM-tRNA + 80 EF-Tu.GTP.ser2-tRNA + 80 EF-Tu.GTP.ser3-tRNA + 48 EF-Tu.GTP.serT-tRNA + 144 EF-Tu.GTP.serV-tRNA + 96 EF-Tu.GTP.thr1-tRNA + 48 EF-Tu.GTP.thr2-tRNA + 80 EF-Tu.GTP.thr3-tRNA + 48 EF-Tu.GTP.thrU-tRNA + 208 EF-Tu.GTP.trpT-tRNA + 288 EF-Tu.GTP.tyr1-tRNA + 336 EF-Tu.GTP.val1-tRNA + 144 EF-Tu.GTP.val2-tRNA + 160 EF-Tu.GTP.val3-tRNA + 43600 mg2 + rib_ini_b3835_16 -> rib_70_elo1_b3835_16_cplx. tl_elo_b3835_16_rib1, no gene assigned.
- 8704 H2O + rib_70_elo1_b3835_16_cplx -> 8704 EF-G.GDP + 8704 EF-Tu.GDP + 368 ala1_tRNA + 176 ala2_tRNA + 544 arg1_tRNA + 16 argU_tRNA + 80 argX_tRNA + 272 asn1_tRNA + 416 asp1_tRNA + 48 cysT_tRNA + 16 fmet_tRNA + 256 gln1_tRNA + 80 gln2_tRNA + 624 glu1_tRNA + 352 gly1_tRNA + 80 glyT_tRNA + 96 glyU_tRNA + 17408 H+ + 160 hisR_tRNA + 512 ile1_tRNA + 432 leu1_tRNA + 192 leu2_tRNA + 192 leuU_tRNA + 96 leuW_tRNA + 192 leuZ_tRNA + 496 lys1_tRNA + 224 met1_tRNA + 43600 mg2 + 480 phe1_tRNA + 17408 Phosphate + 304 pro1_tRNA + 112 pro2_tRNA + 32 proL_tRNA + 112 proM_tRNA + rib_70_elo2_b3835_16_cplx + 80 ser2_tRNA + 80 ser3_tRNA + 48 serT_tRNA + 144 serV_tRNA + 96 thr1_tRNA + 48 thr2_tRNA + 80 thr3_tRNA + 48 thrU_tRNA + 208 trpT_tRNA + 288 tyr1_tRNA + 336 val1_tRNA + 144 val2_tRNA + 160 val3_tRNA. tl_elo_b3835_16_rib2, no gene assigned.
- 545 EF-G.GTP + 23 EF-Tu.GTP.ala1-tRNA + 11 EF-Tu.GTP.ala2-tRNA + 35 EF-Tu.GTP.arg1-tRNA + EF-Tu.GTP.argU-tRNA + 5 EF-Tu.GTP.argX-tRNA + 17 EF-Tu.GTP.asn1-tRNA + 26 EF-Tu.GTP.asp1-tRNA + 3 EF-Tu.GTP.cysT-tRNA + 16 EF-Tu.GTP.gln1-tRNA + 5 EF-Tu.GTP.gln2-tRNA + 39 EF-Tu.GTP.glu1-tRNA + 22 EF-Tu.GTP.gly1-tRNA + 5 EF-Tu.GTP.glyT-tRNA + 6 EF-Tu.GTP.glyU-tRNA + 10 EF-Tu.GTP.hisR-tRNA + 32 EF-Tu.GTP.ile1-tRNA + 27 EF-Tu.GTP.leu1-tRNA + 12 EF-Tu.GTP.leu2-tRNA + 12 EF-Tu.GTP.leuU-tRNA + 6 EF-Tu.GTP.leuW-tRNA + 12 EF-Tu.GTP.leuZ-tRNA + 31 EF-Tu.GTP.lys1-tRNA + 14 EF-Tu.GTP.met1-tRNA + 30 EF-Tu.GTP.phe1-tRNA + 19 EF-Tu.GTP.pro1-tRNA + 7 EF-Tu.GTP.pro2-tRNA + 2 EF-Tu.GTP.proL-tRNA + 7 EF-Tu.GTP.proM-tRNA + 5 EF-Tu.GTP.ser2-tRNA + 5 EF-Tu.GTP.ser3-tRNA + 3 EF-Tu.GTP.serT-tRNA + 9 EF-Tu.GTP.serV-tRNA + 6 EF-Tu.GTP.thr1-tRNA + 3 EF-Tu.GTP.thr2-tRNA + 5 EF-Tu.GTP.thr3-tRNA + 3 EF-Tu.GTP.thrU-tRNA + 13 EF-Tu.GTP.trpT-tRNA + 18 EF-Tu.GTP.tyr1-tRNA + 21 EF-Tu.GTP.val1-tRNA + 9 EF-Tu.GTP.val2-tRNA + 10 EF-Tu.GTP.val3-tRNA + 2725 mg2 + rib_ini_b3835_1 -> rib_70_elo1_b3835_1_cplx. tl_elo_b3835_1_rib1, no gene assigned.
- 544 H2O + rib_70_elo1_b3835_1_cplx -> 544 EF-G.GDP + 544 EF-Tu.GDP + 23 ala1_tRNA + 11 ala2_tRNA + 34 arg1_tRNA + argU_tRNA + 5 argX_tRNA + 17 asn1_tRNA + 26 asp1_tRNA + 3 cysT_tRNA + fmet_tRNA + 16 gln1_tRNA + 5 gln2_tRNA + 39 glu1_tRNA + 22 gly1_tRNA + 5 glyT_tRNA + 6 glyU_tRNA + 1088 H+ + 10 hisR_tRNA + 32 ile1_tRNA + 27 leu1_tRNA + 12 leu2_tRNA + 12 leuU_tRNA + 6 leuW_tRNA + 12 leuZ_tRNA + 31 lys1_tRNA + 14 met1_tRNA + 2725 mg2 + 30 phe1_tRNA + 1088 Phosphate + 19 pro1_tRNA + 7 pro2_tRNA + 2 proL_tRNA + 7 proM_tRNA + rib_70_elo2_b3835_1_cplx + 5 ser2_tRNA + 5 ser3_tRNA + 3 serT_tRNA + 9 serV_tRNA + 6 thr1_tRNA + 3 thr2_tRNA + 5 thr3_tRNA + 3 thrU_tRNA + 13 trpT_tRNA + 18 tyr1_tRNA + 21 val1_tRNA + 9 val2_tRNA + 10 val3_tRNA. tl_elo_b3835_1_rib2, no gene assigned.
- 17440 EF-G.GTP + 736 EF-Tu.GTP.ala1-tRNA + 352 EF-Tu.GTP.ala2-tRNA + 1120 EF-Tu.GTP.arg1-tRNA + 32 EF-Tu.GTP.argU-tRNA + 160 EF-Tu.GTP.argX-tRNA + 544 EF-Tu.GTP.asn1-tRNA + 832 EF-Tu.GTP.asp1-tRNA + 96 EF-Tu.GTP.cysT-tRNA + 512 EF-Tu.GTP.gln1-tRNA + 160 EF-Tu.GTP.gln2-tRNA + 1248 EF-Tu.GTP.glu1-tRNA + 704 EF-Tu.GTP.gly1-tRNA + 160 EF-Tu.GTP.glyT-tRNA + 192 EF-Tu.GTP.glyU-tRNA + 320 EF-Tu.GTP.hisR-tRNA + 1024 EF-Tu.GTP.ile1-tRNA + 864 EF-Tu.GTP.leu1-tRNA + 384 EF-Tu.GTP.leu2-tRNA + 384 EF-Tu.GTP.leuU-tRNA + 192 EF-Tu.GTP.leuW-tRNA + 384 EF-Tu.GTP.leuZ-tRNA + 992 EF-Tu.GTP.lys1-tRNA + 448 EF-Tu.GTP.met1-tRNA + 960 EF-Tu.GTP.phe1-tRNA + 608 EF-Tu.GTP.pro1-tRNA + 224 EF-Tu.GTP.pro2-tRNA + 64 EF-Tu.GTP.proL-tRNA + 224 EF-Tu.GTP.proM-tRNA + 160 EF-Tu.GTP.ser2-tRNA + 160 EF-Tu.GTP.ser3-tRNA + 96 EF-Tu.GTP.serT-tRNA + 288 EF-Tu.GTP.serV-tRNA + 192 EF-Tu.GTP.thr1-tRNA + 96 EF-Tu.GTP.thr2-tRNA + 160 EF-Tu.GTP.thr3-tRNA + 96 EF-Tu.GTP.thrU-tRNA + 416 EF-Tu.GTP.trpT-tRNA + 576 EF-Tu.GTP.tyr1-tRNA + 672 EF-Tu.GTP.val1-tRNA + 288 EF-Tu.GTP.val2-tRNA + 320 EF-Tu.GTP.val3-tRNA + 87200 mg2 + rib_ini_b3835_32 -> rib_70_elo1_b3835_32_cplx. tl_elo_b3835_32_rib1, no gene assigned.
- 17408 H2O + rib_70_elo1_b3835_32_cplx -> 17408 EF-G.GDP + 17408 EF-Tu.GDP + 736 ala1_tRNA + 352 ala2_tRNA + 1088 arg1_tRNA + 32 argU_tRNA + 160 argX_tRNA + 544 asn1_tRNA + 832 asp1_tRNA + 96 cysT_tRNA + 32 fmet_tRNA + 512 gln1_tRNA + 160 gln2_tRNA + 1248 glu1_tRNA + 704 gly1_tRNA + 160 glyT_tRNA + 192 glyU_tRNA + 34816 H+ + 320 hisR_tRNA + 1024 ile1_tRNA + 864 leu1_tRNA + 384 leu2_tRNA + 384 leuU_tRNA + 192 leuW_tRNA + 384 leuZ_tRNA + 992 lys1_tRNA + 448 met1_tRNA + 87200 mg2 + 960 phe1_tRNA + 34816 Phosphate + 608 pro1_tRNA + 224 pro2_tRNA + 64 proL_tRNA + 224 proM_tRNA + rib_70_elo2_b3835_32_cplx + 160 ser2_tRNA + 160 ser3_tRNA + 96 serT_tRNA + 288 serV_tRNA + 192 thr1_tRNA + 96 thr2_tRNA + 160 thr3_tRNA + 96 thrU_tRNA + 416 trpT_tRNA + 576 tyr1_tRNA + 672 val1_tRNA + 288 val2_tRNA + 320 val3_tRNA. tl_elo_b3835_32_rib2, no gene assigned.
- 6944 EF-G.GTP + 350 EF-Tu.GTP.ala1-tRNA + 168 EF-Tu.GTP.ala2-tRNA + 336 EF-Tu.GTP.arg1-tRNA + 42 EF-Tu.GTP.argX-tRNA + 224 EF-Tu.GTP.asn1-tRNA + 490 EF-Tu.GTP.asp1-tRNA + 98 EF-Tu.GTP.cysT-tRNA + 182 EF-Tu.GTP.gln1-tRNA + 70 EF-Tu.GTP.gln2-tRNA + 434 EF-Tu.GTP.glu1-tRNA + 364 EF-Tu.GTP.gly1-tRNA + 42 EF-Tu.GTP.glyT-tRNA + 126 EF-Tu.GTP.glyU-tRNA + 126 EF-Tu.GTP.hisR-tRNA + 378 EF-Tu.GTP.ile1-tRNA + 406 EF-Tu.GTP.leu1-tRNA + 84 EF-Tu.GTP.leu2-tRNA + 84 EF-Tu.GTP.leuU-tRNA + 28 EF-Tu.GTP.leuW-tRNA + 42 EF-Tu.GTP.leuZ-tRNA + 364 EF-Tu.GTP.lys1-tRNA + 168 EF-Tu.GTP.met1-tRNA + 266 EF-Tu.GTP.phe1-tRNA + 308 EF-Tu.GTP.pro1-tRNA + 56 EF-Tu.GTP.pro2-tRNA + 98 EF-Tu.GTP.proL-tRNA + 70 EF-Tu.GTP.proM-tRNA + 42 EF-Tu.GTP.ser1-tRNA + 42 EF-Tu.GTP.ser2-tRNA + 56 EF-Tu.GTP.ser3-tRNA + 42 EF-Tu.GTP.serT-tRNA + 42 EF-Tu.GTP.serV-tRNA + 168 EF-Tu.GTP.thr1-tRNA + 84 EF-Tu.GTP.thr2-tRNA + 126 EF-Tu.GTP.thr3-tRNA + 42 EF-Tu.GTP.thrU-tRNA + 140 EF-Tu.GTP.trpT-tRNA + 224 EF-Tu.GTP.tyr1-tRNA + 280 EF-Tu.GTP.val1-tRNA + 140 EF-Tu.GTP.val2-tRNA + 112 EF-Tu.GTP.val3-tRNA + 34720 mg2 + rib_ini_b3843_14 -> rib_70_elo1_b3843_14_cplx. tl_elo_b3843_14_rib1, no gene assigned.
- 6930 H2O + rib_70_elo1_b3843_14_cplx -> 6930 EF-G.GDP + 6930 EF-Tu.GDP + 350 ala1_tRNA + 154 ala2_tRNA + 336 arg1_tRNA + 42 argX_tRNA + 224 asn1_tRNA + 490 asp1_tRNA + 98 cysT_tRNA + 14 fmet_tRNA + 182 gln1_tRNA + 70 gln2_tRNA + 434 glu1_tRNA + 364 gly1_tRNA + 42 glyT_tRNA + 126 glyU_tRNA + 13860 H+ + 126 hisR_tRNA + 378 ile1_tRNA + 406 leu1_tRNA + 84 leu2_tRNA + 84 leuU_tRNA + 28 leuW_tRNA + 42 leuZ_tRNA + 364 lys1_tRNA + 168 met1_tRNA + 34720 mg2 + 266 phe1_tRNA + 13860 Phosphate + 308 pro1_tRNA + 56 pro2_tRNA + 98 proL_tRNA + 70 proM_tRNA + rib_70_elo2_b3843_14_cplx + 42 ser1_tRNA + 42 ser2_tRNA + 56 ser3_tRNA + 42 serT_tRNA + 42 serV_tRNA + 168 thr1_tRNA + 84 thr2_tRNA + 126 thr3_tRNA + 42 thrU_tRNA + 140 trpT_tRNA + 224 tyr1_tRNA + 280 val1_tRNA + 140 val2_tRNA + 112 val3_tRNA. tl_elo_b3843_14_rib2, no gene assigned.
- 496 EF-G.GTP + 25 EF-Tu.GTP.ala1-tRNA + 12 EF-Tu.GTP.ala2-tRNA + 24 EF-Tu.GTP.arg1-tRNA + 3 EF-Tu.GTP.argX-tRNA + 16 EF-Tu.GTP.asn1-tRNA + 35 EF-Tu.GTP.asp1-tRNA + 7 EF-Tu.GTP.cysT-tRNA + 13 EF-Tu.GTP.gln1-tRNA + 5 EF-Tu.GTP.gln2-tRNA + 31 EF-Tu.GTP.glu1-tRNA + 26 EF-Tu.GTP.gly1-tRNA + 3 EF-Tu.GTP.glyT-tRNA + 9 EF-Tu.GTP.glyU-tRNA + 9 EF-Tu.GTP.hisR-tRNA + 27 EF-Tu.GTP.ile1-tRNA + 29 EF-Tu.GTP.leu1-tRNA + 6 EF-Tu.GTP.leu2-tRNA + 6 EF-Tu.GTP.leuU-tRNA + 2 EF-Tu.GTP.leuW-tRNA + 3 EF-Tu.GTP.leuZ-tRNA + 26 EF-Tu.GTP.lys1-tRNA + 12 EF-Tu.GTP.met1-tRNA + 19 EF-Tu.GTP.phe1-tRNA + 22 EF-Tu.GTP.pro1-tRNA + 4 EF-Tu.GTP.pro2-tRNA + 7 EF-Tu.GTP.proL-tRNA + 5 EF-Tu.GTP.proM-tRNA + 3 EF-Tu.GTP.ser1-tRNA + 3 EF-Tu.GTP.ser2-tRNA + 4 EF-Tu.GTP.ser3-tRNA + 3 EF-Tu.GTP.serT-tRNA + 3 EF-Tu.GTP.serV-tRNA + 12 EF-Tu.GTP.thr1-tRNA + 6 EF-Tu.GTP.thr2-tRNA + 9 EF-Tu.GTP.thr3-tRNA + 3 EF-Tu.GTP.thrU-tRNA + 10 EF-Tu.GTP.trpT-tRNA + 16 EF-Tu.GTP.tyr1-tRNA + 20 EF-Tu.GTP.val1-tRNA + 10 EF-Tu.GTP.val2-tRNA + 8 EF-Tu.GTP.val3-tRNA + 2480 mg2 + rib_ini_b3843_1 -> rib_70_elo1_b3843_1_cplx. tl_elo_b3843_1_rib1, no gene assigned.
- 495 H2O + rib_70_elo1_b3843_1_cplx -> 495 EF-G.GDP + 495 EF-Tu.GDP + 25 ala1_tRNA + 11 ala2_tRNA + 24 arg1_tRNA + 3 argX_tRNA + 16 asn1_tRNA + 35 asp1_tRNA + 7 cysT_tRNA + fmet_tRNA + 13 gln1_tRNA + 5 gln2_tRNA + 31 glu1_tRNA + 26 gly1_tRNA + 3 glyT_tRNA + 9 glyU_tRNA + 990 H+ + 9 hisR_tRNA + 27 ile1_tRNA + 29 leu1_tRNA + 6 leu2_tRNA + 6 leuU_tRNA + 2 leuW_tRNA + 3 leuZ_tRNA + 26 lys1_tRNA + 12 met1_tRNA + 2480 mg2 + 19 phe1_tRNA + 990 Phosphate + 22 pro1_tRNA + 4 pro2_tRNA + 7 proL_tRNA + 5 proM_tRNA + rib_70_elo2_b3843_1_cplx + 3 ser1_tRNA + 3 ser2_tRNA + 4 ser3_tRNA + 3 serT_tRNA + 3 serV_tRNA + 12 thr1_tRNA + 6 thr2_tRNA + 9 thr3_tRNA + 3 thrU_tRNA + 10 trpT_tRNA + 16 tyr1_tRNA + 20 val1_tRNA + 10 val2_tRNA + 8 val3_tRNA. tl_elo_b3843_1_rib2, no gene assigned.
- 14384 EF-G.GTP + 725 EF-Tu.GTP.ala1-tRNA + 348 EF-Tu.GTP.ala2-tRNA + 696 EF-Tu.GTP.arg1-tRNA + 87 EF-Tu.GTP.argX-tRNA + 464 EF-Tu.GTP.asn1-tRNA + 1015 EF-Tu.GTP.asp1-tRNA + 203 EF-Tu.GTP.cysT-tRNA + 377 EF-Tu.GTP.gln1-tRNA + 145 EF-Tu.GTP.gln2-tRNA + 899 EF-Tu.GTP.glu1-tRNA + 754 EF-Tu.GTP.gly1-tRNA + 87 EF-Tu.GTP.glyT-tRNA + 261 EF-Tu.GTP.glyU-tRNA + 261 EF-Tu.GTP.hisR-tRNA + 783 EF-Tu.GTP.ile1-tRNA + 841 EF-Tu.GTP.leu1-tRNA + 174 EF-Tu.GTP.leu2-tRNA + 174 EF-Tu.GTP.leuU-tRNA + 58 EF-Tu.GTP.leuW-tRNA + 87 EF-Tu.GTP.leuZ-tRNA + 754 EF-Tu.GTP.lys1-tRNA + 348 EF-Tu.GTP.met1-tRNA + 551 EF-Tu.GTP.phe1-tRNA + 638 EF-Tu.GTP.pro1-tRNA + 116 EF-Tu.GTP.pro2-tRNA + 203 EF-Tu.GTP.proL-tRNA + 145 EF-Tu.GTP.proM-tRNA + 87 EF-Tu.GTP.ser1-tRNA + 87 EF-Tu.GTP.ser2-tRNA + 116 EF-Tu.GTP.ser3-tRNA + 87 EF-Tu.GTP.serT-tRNA + 87 EF-Tu.GTP.serV-tRNA + 348 EF-Tu.GTP.thr1-tRNA + 174 EF-Tu.GTP.thr2-tRNA + 261 EF-Tu.GTP.thr3-tRNA + 87 EF-Tu.GTP.thrU-tRNA + 290 EF-Tu.GTP.trpT-tRNA + 464 EF-Tu.GTP.tyr1-tRNA + 580 EF-Tu.GTP.val1-tRNA + 290 EF-Tu.GTP.val2-tRNA + 232 EF-Tu.GTP.val3-tRNA + 71920 mg2 + rib_ini_b3843_29 -> rib_70_elo1_b3843_29_cplx. tl_elo_b3843_29_rib1, no gene assigned.
- 14355 H2O + rib_70_elo1_b3843_29_cplx -> 14355 EF-G.GDP + 14355 EF-Tu.GDP + 725 ala1_tRNA + 319 ala2_tRNA + 696 arg1_tRNA + 87 argX_tRNA + 464 asn1_tRNA + 1015 asp1_tRNA + 203 cysT_tRNA + 29 fmet_tRNA + 377 gln1_tRNA + 145 gln2_tRNA + 899 glu1_tRNA + 754 gly1_tRNA + 87 glyT_tRNA + 261 glyU_tRNA + 28710 H+ + 261 hisR_tRNA + 783 ile1_tRNA + 841 leu1_tRNA + 174 leu2_tRNA + 174 leuU_tRNA + 58 leuW_tRNA + 87 leuZ_tRNA + 754 lys1_tRNA + 348 met1_tRNA + 71920 mg2 + 551 phe1_tRNA + 28710 Phosphate + 638 pro1_tRNA + 116 pro2_tRNA + 203 proL_tRNA + 145 proM_tRNA + rib_70_elo2_b3843_29_cplx + 87 ser1_tRNA + 87 ser2_tRNA + 116 ser3_tRNA + 87 serT_tRNA + 87 serV_tRNA + 348 thr1_tRNA + 174 thr2_tRNA + 261 thr3_tRNA + 87 thrU_tRNA + 290 trpT_tRNA + 464 tyr1_tRNA + 580 val1_tRNA + 290 val2_tRNA + 232 val3_tRNA. tl_elo_b3843_29_rib2, no gene assigned.
- 3016 EF-G.GTP + 247 EF-Tu.GTP.ala1-tRNA + 52 EF-Tu.GTP.ala2-tRNA + 234 EF-Tu.GTP.arg1-tRNA + 13 EF-Tu.GTP.argX-tRNA + 52 EF-Tu.GTP.asn1-tRNA + 221 EF-Tu.GTP.asp1-tRNA + 39 EF-Tu.GTP.cysT-tRNA + 39 EF-Tu.GTP.gln1-tRNA + 39 EF-Tu.GTP.gln2-tRNA + 234 EF-Tu.GTP.glu1-tRNA + 130 EF-Tu.GTP.gly1-tRNA + 26 EF-Tu.GTP.glyT-tRNA + 52 EF-Tu.GTP.glyU-tRNA + 91 EF-Tu.GTP.hisR-tRNA + 221 EF-Tu.GTP.ile1-tRNA + 104 EF-Tu.GTP.leu1-tRNA + 78 EF-Tu.GTP.leu2-tRNA + 65 EF-Tu.GTP.leuU-tRNA + 26 EF-Tu.GTP.leuZ-tRNA + 91 EF-Tu.GTP.lys1-tRNA + 78 EF-Tu.GTP.met1-tRNA + 130 EF-Tu.GTP.phe1-tRNA + 65 EF-Tu.GTP.pro1-tRNA + 13 EF-Tu.GTP.pro2-tRNA + 13 EF-Tu.GTP.proL-tRNA + 26 EF-Tu.GTP.proM-tRNA + 39 EF-Tu.GTP.ser2-tRNA + 52 EF-Tu.GTP.ser3-tRNA + 13 EF-Tu.GTP.serT-tRNA + 26 EF-Tu.GTP.serV-tRNA + 78 EF-Tu.GTP.thr1-tRNA + 13 EF-Tu.GTP.thr2-tRNA + 52 EF-Tu.GTP.thr3-tRNA + 26 EF-Tu.GTP.thrU-tRNA + 39 EF-Tu.GTP.trpT-tRNA + 91 EF-Tu.GTP.tyr1-tRNA + 156 EF-Tu.GTP.val1-tRNA + 39 EF-Tu.GTP.val2-tRNA + 13 EF-Tu.GTP.val3-tRNA + 15080 mg2 + rib_ini_b3844_13 -> rib_70_elo1_b3844_13_cplx. tl_elo_b3844_13_rib1, no gene assigned.
- 3003 H2O + rib_70_elo1_b3844_13_cplx -> 3003 EF-G.GDP + 3003 EF-Tu.GDP + 247 ala1_tRNA + 52 ala2_tRNA + 234 arg1_tRNA + 13 argX_tRNA + 52 asn1_tRNA + 221 asp1_tRNA + 39 cysT_tRNA + 13 fmet_tRNA + 39 gln1_tRNA + 39 gln2_tRNA + 234 glu1_tRNA + 130 gly1_tRNA + 26 glyT_tRNA + 52 glyU_tRNA + 6006 H+ + 91 hisR_tRNA + 208 ile1_tRNA + 104 leu1_tRNA + 78 leu2_tRNA + 65 leuU_tRNA + 26 leuZ_tRNA + 91 lys1_tRNA + 78 met1_tRNA + 15080 mg2 + 130 phe1_tRNA + 6006 Phosphate + 65 pro1_tRNA + 13 pro2_tRNA + 13 proL_tRNA + 26 proM_tRNA + rib_70_elo2_b3844_13_cplx + 39 ser2_tRNA + 52 ser3_tRNA + 13 serT_tRNA + 26 serV_tRNA + 78 thr1_tRNA + 13 thr2_tRNA + 52 thr3_tRNA + 26 thrU_tRNA + 39 trpT_tRNA + 91 tyr1_tRNA + 156 val1_tRNA + 39 val2_tRNA + 13 val3_tRNA. tl_elo_b3844_13_rib2, no gene assigned.
- 232 EF-G.GTP + 19 EF-Tu.GTP.ala1-tRNA + 4 EF-Tu.GTP.ala2-tRNA + 18 EF-Tu.GTP.arg1-tRNA + EF-Tu.GTP.argX-tRNA + 4 EF-Tu.GTP.asn1-tRNA + 17 EF-Tu.GTP.asp1-tRNA + 3 EF-Tu.GTP.cysT-tRNA + 3 EF-Tu.GTP.gln1-tRNA + 3 EF-Tu.GTP.gln2-tRNA + 18 EF-Tu.GTP.glu1-tRNA + 10 EF-Tu.GTP.gly1-tRNA + 2 EF-Tu.GTP.glyT-tRNA + 4 EF-Tu.GTP.glyU-tRNA + 7 EF-Tu.GTP.hisR-tRNA + 17 EF-Tu.GTP.ile1-tRNA + 8 EF-Tu.GTP.leu1-tRNA + 6 EF-Tu.GTP.leu2-tRNA + 5 EF-Tu.GTP.leuU-tRNA + 2 EF-Tu.GTP.leuZ-tRNA + 7 EF-Tu.GTP.lys1-tRNA + 6 EF-Tu.GTP.met1-tRNA + 10 EF-Tu.GTP.phe1-tRNA + 5 EF-Tu.GTP.pro1-tRNA + EF-Tu.GTP.pro2-tRNA + EF-Tu.GTP.proL-tRNA + 2 EF-Tu.GTP.proM-tRNA + 3 EF-Tu.GTP.ser2-tRNA + 4 EF-Tu.GTP.ser3-tRNA + EF-Tu.GTP.serT-tRNA + 2 EF-Tu.GTP.serV-tRNA + 6 EF-Tu.GTP.thr1-tRNA + EF-Tu.GTP.thr2-tRNA + 4 EF-Tu.GTP.thr3-tRNA + 2 EF-Tu.GTP.thrU-tRNA + 3 EF-Tu.GTP.trpT-tRNA + 7 EF-Tu.GTP.tyr1-tRNA + 12 EF-Tu.GTP.val1-tRNA + 3 EF-Tu.GTP.val2-tRNA + EF-Tu.GTP.val3-tRNA + 1160 mg2 + rib_ini_b3844_1 -> rib_70_elo1_b3844_1_cplx. tl_elo_b3844_1_rib1, no gene assigned.
- 231 H2O + rib_70_elo1_b3844_1_cplx -> 231 EF-G.GDP + 231 EF-Tu.GDP + 19 ala1_tRNA + 4 ala2_tRNA + 18 arg1_tRNA + argX_tRNA + 4 asn1_tRNA + 17 asp1_tRNA + 3 cysT_tRNA + fmet_tRNA + 3 gln1_tRNA + 3 gln2_tRNA + 18 glu1_tRNA + 10 gly1_tRNA + 2 glyT_tRNA + 4 glyU_tRNA + 462 H+ + 7 hisR_tRNA + 16 ile1_tRNA + 8 leu1_tRNA + 6 leu2_tRNA + 5 leuU_tRNA + 2 leuZ_tRNA + 7 lys1_tRNA + 6 met1_tRNA + 1160 mg2 + 10 phe1_tRNA + 462 Phosphate + 5 pro1_tRNA + pro2_tRNA + proL_tRNA + 2 proM_tRNA + rib_70_elo2_b3844_1_cplx + 3 ser2_tRNA + 4 ser3_tRNA + serT_tRNA + 2 serV_tRNA + 6 thr1_tRNA + thr2_tRNA + 4 thr3_tRNA + 2 thrU_tRNA + 3 trpT_tRNA + 7 tyr1_tRNA + 12 val1_tRNA + 3 val2_tRNA + val3_tRNA. tl_elo_b3844_1_rib2, no gene assigned.
- 1392 EF-G.GTP + 114 EF-Tu.GTP.ala1-tRNA + 24 EF-Tu.GTP.ala2-tRNA + 108 EF-Tu.GTP.arg1-tRNA + 6 EF-Tu.GTP.argX-tRNA + 24 EF-Tu.GTP.asn1-tRNA + 102 EF-Tu.GTP.asp1-tRNA + 18 EF-Tu.GTP.cysT-tRNA + 18 EF-Tu.GTP.gln1-tRNA + 18 EF-Tu.GTP.gln2-tRNA + 108 EF-Tu.GTP.glu1-tRNA + 60 EF-Tu.GTP.gly1-tRNA + 12 EF-Tu.GTP.glyT-tRNA + 24 EF-Tu.GTP.glyU-tRNA + 42 EF-Tu.GTP.hisR-tRNA + 102 EF-Tu.GTP.ile1-tRNA + 48 EF-Tu.GTP.leu1-tRNA + 36 EF-Tu.GTP.leu2-tRNA + 30 EF-Tu.GTP.leuU-tRNA + 12 EF-Tu.GTP.leuZ-tRNA + 42 EF-Tu.GTP.lys1-tRNA + 36 EF-Tu.GTP.met1-tRNA + 60 EF-Tu.GTP.phe1-tRNA + 30 EF-Tu.GTP.pro1-tRNA + 6 EF-Tu.GTP.pro2-tRNA + 6 EF-Tu.GTP.proL-tRNA + 12 EF-Tu.GTP.proM-tRNA + 18 EF-Tu.GTP.ser2-tRNA + 24 EF-Tu.GTP.ser3-tRNA + 6 EF-Tu.GTP.serT-tRNA + 12 EF-Tu.GTP.serV-tRNA + 36 EF-Tu.GTP.thr1-tRNA + 6 EF-Tu.GTP.thr2-tRNA + 24 EF-Tu.GTP.thr3-tRNA + 12 EF-Tu.GTP.thrU-tRNA + 18 EF-Tu.GTP.trpT-tRNA + 42 EF-Tu.GTP.tyr1-tRNA + 72 EF-Tu.GTP.val1-tRNA + 18 EF-Tu.GTP.val2-tRNA + 6 EF-Tu.GTP.val3-tRNA + 6960 mg2 + rib_ini_b3844_6 -> rib_70_elo1_b3844_6_cplx. tl_elo_b3844_6_rib1, no gene assigned.